One subsystem of GCF_000203855.3_ASM20385v3_genomic (zimmmermann-kogadeeva-group/GEMsembler), a genome-scale metabolic model of an organism or community that the file does not name: 4 reactions and 4 genes.

reaction | equation | compartment | EC | gene rule | PMID
Ethanol:NADP+ oxidoreductase | NADP + Ethanol ⇌ H+ + NADPH + Acetaldehyde | cytosol | 1.1.1.2 | NC_004567.2_3285168_3282628 | -
Glycerol:NADP+ oxidoreductase | NADP + Glycerol ⇌ H+ + NADPH + D-Glyceraldehyde | cytosol | 1.1.1.2 | NC_004567.2_3285168_3282628 or NC_004567.2_2497200_2496424 or NC_004567.2_3018741_3017896 or NC_004567.2_203381_204208 | -
indole-3-ethanol:NADP+ oxidoreductase | NADP + Tryptophol ⇌ H+ + NADPH + Indoleacetaldehyde | cytosol | 1.1.1.2 | NC_004567.2_3285168_3282628 | -
6-Hydroxyhexanoate:NADP+ oxidoreductase | NADP + 6-Hydroxyhexanoate ⇌ H+ + NADPH + 6-Oxohexanoate | cytosol | 1.1.1.2 | NC_004567.2_3285168_3282628 | -

Subsystem: ethylene glycol biosynthesis (engineered)